One subsystem of KBase model GCF_001421015.1, a genome-scale metabolic model of Paenibacillus bovis: 4 reactions and 6 genes.
The model file names no subsystems; reactions are grouped by the subsystem or pathway that their identifiers have in BiGG, VMH, KEGG or MetaCyc, so a group may be only a fragment of its pathway.

- H2O + NAD + D-Erythrose4-phosphate → NADH + 2 H+ + 4-Phosphoerythronate in the cytosol. D-erythrose 4-phosphate:NAD+ oxidoreductase (EC 1.2.1.72), encoded by AR543_RS03645.
- H2O + 4-(Phosphonooxy)-threonine → Phosphate + 4-Hydroxy-L-threonine in the cytosol. O-Phospho-4-hydroxy-L-threonine phospho-lyase (adding water) (EC 4.2.3.1), encoded by AR543_RS12985 and AR543_RS19100.
- L-Glutamine + Glyceraldehyde3-phosphate + D-Ribulose5-phosphate → 3 H2O + Phosphate + Pyridoxal phosphate + L-Glutamate + H+ in the cytosol. Pyridoxal 5-phosphate synthase, encoded by AR543_RS03225 or AR543_RS03220.
- 2-Oxoglutarate + 4-(Phosphonooxy)-threonine ⇌ L-Glutamate + 2-Oxo-3-hydroxy-4-phosphobutanoate in the cytosol. O-Phospho-4-hydroxy-L-threonine:2-oxoglutarate aminotransferase (EC 2.6.1.52), encoded by AR543_RS09425.

Subsystem: Vitamin B6 metabolism